Valine, leucine and isoleucine biosynthesis in Thermus thermophilus HB8
Subsystem of KBase model GCF_000091545.1, a genome-scale metabolic model of Thermus thermophilus HB8. It holds 8 reactions and 6 genes.
The model file names no subsystems; reactions are grouped by the subsystem or pathway that their identifiers have in BiGG, VMH, KEGG or MetaCyc, so a group may be only a fragment of its pathway.

1. acetyl-CoA:3-methyl-2-oxobutanoate C-acetyltransferase (thioester-hydrolysing, carboxymethyl-forming), EC 2.3.3.13, 4.1.3.12
   H2O + Acetyl-CoA + 3-Methyl-2-oxobutanoate → CoA + H+ + 2-Isopropylmalate  (cytosol)
   Genes: TTH_RS06145 [TTHA1210]

2. 2-Isopropylmalate hydro-lyase, EC 4.2.1.33
   2-Isopropylmalate ⇌ H2O + 2-Isopropylmaleate  (cytosol)
   Genes: leuD [TTHA1229] or leuC [TTHA1228] or (leuC [TTHA1228] and leuD [TTHA1229])

3. 3-Isopropylmalate hydro-lyase, EC 4.2.1.33
   3-Isopropylmalate ⇌ H2O + 2-Isopropylmaleate  (cytosol)
   Genes: leuD [TTHA1229] or leuC [TTHA1228] or (leuC [TTHA1228] and leuD [TTHA1229])

4. (S)-2-Aceto-2-hydroxybutanoate:NADP+ oxidoreductase (isomerizing), EC 1.1.1.86, 5.4.99.3
   2-Aceto-2-hydroxybutanoate ⇌ (R)-3-Hydroxy-3-methyl-2-oxopentanoate  (cytosol)
   Genes: ilvC [TTHA1211]

5. (R)-2,3-Dihydroxy-3-methylpentanoate:NADP+ oxidoreductase (isomerizing), EC 1.1.1.86
   NADP + 2,3-Dihydroxy-3-methylvalerate ⇌ NADPH + H+ + (R)-3-Hydroxy-3-methyl-2-oxopentanoate  (cytosol)
   Genes: ilvC [TTHA1211]

6. 3-Isopropylmalate:NAD+ oxidoreductase, EC 1.1.1.85
   NAD + 3-Isopropylmalate ⇌ NADH + H+ + 2-isopropyl-3-oxosuccinate  (cytosol)
   Genes: leuB [TTHA1230]

7. (R)-2,3-Dihydroxy-3-methylpentanoate hydro-lyase, EC 4.2.1.9
   2,3-Dihydroxy-3-methylvalerate → H2O + 3MOP  (cytosol)
   Genes: ilvD [TTHA1234]

8. (R)-2,3-Dihydroxy-3-methylbutanoate:NADP+ oxidoreductase (isomerizing), EC 1.1.1.86
   NADP + 2,3-Dihydroxy-isovalerate ⇌ NADPH + H+ + 2-Oxo-3-hydroxyisovalerate  (cytosol)
   Genes: ilvC [TTHA1211]